Exchange and demand reactions in Lactiplantibacillus plantarum
Subsystem of Lactobacillus plantarum strain DF (Tjmoutinho/Lactobacillus), a genome-scale metabolic model of Lactiplantibacillus plantarum. It holds 101 reactions.

Boundary reactions, extracellular, both ways: H+; L-methionine R-oxide; Pb; Glycine; L-alanylglycine; ala-L-Thr-L; ala-L-glu-L; Salicin; Cd2+; GLUM; D-Fructose; Glycerol-3-phosphate; H2O; L-Glutamate; Na+; Cu2+; L-Arabinose; D-Mannitol; Cys-Gly; GLCN; NH3; Fe2+; Maltose; Glycerol; Gly-Met; Phosphate; L-Methionine; Choline sulfate; Zn2+; Choline; ala-L-asp-L; Sucrose; Dulcose; Gly-Phe; D-Serine; L-Serine; Xylose; Ferrichrome; D-Methionine; N-Acetyl-D-glucosamine; Butyro-betaine; Gly-Cys; Ursin; XAN; Gly-Gln; Allantoin; Riboflavin; Sorbitol; D-Alanine; Galactose; L-Malate; 2-Oxoglutarate; Cytosine; Mg; D-Mannose; Thiamin; L-Lactate; L-Lysine; BET; Gly-Tyr; fe3; Mn2+; Co2+; ARSENOBETAINE; L-Methionine S-oxide; Hg2+; Ala-Leu; gly-asp-L; D-Glucose; TRHL; D-Ribose; HYXN; crotonobetaine; gly-pro-L; Gly-Leu; BIOT; O2; gly-glu-L; Ala-Gln; Uracil; L-Glutamine; met-L-ala-L; gly-asn-L; K+; Ala-His; CELB; CO2; Heme; L-Valine; Spermidine; ocdca; Ca2+; L-Isoleucine; Cl-; Folate; PAN; Sulfate; Menaquinone 7; Nicotinamide ribonucleotide; Lanosterol.

Boundary reactions, cytosol, both ways: Biomass.